Pseudomonas_aeruginosa_W91453_SEED_model (liaochen1988/Source_code_for_Pseudomonas_Metabolomics_Paper): Polycyclic aromatic hydrocarbon degradation
Organism: Pseudomonas aeruginosa
3 reactions and 2 genes.
The model file names no subsystems; reactions are grouped by the subsystem or pathway that their identifiers have in BiGG, VMH, KEGG or MetaCyc, so a group may be only a fragment of its pathway.

1. rxn03921 (rxn03921_c0), EC 1.2.1.-
   H2O + NAD + 1-Hydroxy-2-naphthaldehyde <=> NADH + 2 H+ + 1-Hydroxy-2-naphthoate  (cytosol_0)
   Genes: fig|287.6639.peg.1989

2. benzene 1 4 dicarboxylate NADH oxygen oxidoreductase 1 2 hydroxylating (rxn03490_c0), EC 1.14.12.15
   NADH + O2 + H+ + Terephthalate <=> NAD + Terephthalate-1,2-cis-dihydrodiol  (cytosol_0)
   Genes: fig|287.6639.peg.2658

3. 2 formylbenzoate NAD oxidoreductase (rxn03915_c0), EC 1.2.1.78
   H2O + NAD + o-Formylbenzoic acid <=> NADH + 2 H+ + Phthalate  (cytosol_0)
   Genes: fig|287.6639.peg.1989

Genes: fig|287.6639.peg.1989, fig|287.6639.peg.2658